Fatty acid biosynthesis in Kluyvera intermedia
Subsystem of 61648.5 (emmamglass/ProbioticsAndWomensHealth), a genome-scale metabolic model of Kluyvera intermedia. It holds 40 reactions and 38 genes.
The model file names no subsystems; reactions are grouped by the subsystem or pathway that their identifiers have in BiGG, VMH, KEGG or MetaCyc, so a group may be only a fragment of its pathway.
The model names genes by KEGG entries, such as mety:MRY16398_46140. These are probably homologs, not this organism's own genes.

- ATP + Acetyl-CoA + H2CO3 => Malonyl-CoA + ADP + Phosphate + H+ in the cytosol. ACCOACr (EC 6.4.1.2), encoded by mety:MRY16398_46140 or kin:AB182_06775 or mint:C7M51_02128 or mety:MRY16398_05190 or kin:AB182_28055 or kin:AB182_18555.
- H+ + Malonyl-CoA + ACP <=> CoA + Malonyl-acyl-carrierprotein- in the cytosol. FabD (EC 2.3.1.39, 2.3.1.85, 2.3.1.86), encoded by kin:AB182_27640 or kin:AB182_09555.
- Butyryl-ACP + Malonyl-acyl-carrierprotein- <=> 3-Oxohexanoyl-[acp] + CO2 + ACP in the cytosol. 3-oxo-hexanoyl-[acyl-carrier protein] synthase (EC 2.3.1.179, 2.3.1.180, 2.3.1.41), encoded by kin:AB182_09570 or kin:AB182_06735 or kin:AB182_20730.
- D-3-Hydroxyhexanoyl-[acp] + NADP <=> NADPH + 3-Oxohexanoyl-[acp] in the cytosol. 3-Hydroxyhexanoyl-[Acyl-Carrier Protein] Reductase (EC 1.1.1.100, 2.3.1.85, 2.3.1.86), encoded by hyj:FHG12_14390 or kin:AB182_28205 or erf:FIU90_09085 or rme:Rmet_4319 or plw:D5F53_31075 or kin:AB182_09560 or mety:MRY16398_41420 or kin:AB182_14285 or mva:Mvan_4643 or dte:Dester_1016 or psub:Pelsub_P0924 or sbk:SHEWBE_3021 or mpq:ABA45_17760 or bju:BJ6T_29010 or abas:ACPOL_1082 or bson:S101395_02391 or mthn:4412656_03540 or panp:PSNIH2_14270 or salt:AO058_07085.
- Myristoyl-ACP + Malonyl-acyl-carrierprotein- <=> 3-oxohexadecanoyl-acp + CO2 + ACP in the cytosol. 3-oxoacyl-[acyl-carrier-protein] synthase (EC 2.3.1.179, 2.3.1.180, 2.3.1.41), encoded by kin:AB182_09570 or kin:AB182_06735 or kin:AB182_20730.
- R-3-hydroxypalmitoyl-acyl-carrierprotein- + NADP + 2 H+ <=> NADPH + 3-oxohexadecanoyl-acp in the cytosol. (3R)-3-Hydroxypalmitoyl-[acyl-carrier-protein]:NADP+ oxidoreductase (EC 1.1.1.100, 2.3.1.85, 2.3.1.86), encoded by hyj:FHG12_14390 or kin:AB182_28205 or erf:FIU90_09085 or rme:Rmet_4319 or plw:D5F53_31075 or kin:AB182_09560 or mety:MRY16398_41420 or kin:AB182_14285 or mva:Mvan_4643 or dte:Dester_1016 or psub:Pelsub_P0924 or sbk:SHEWBE_3021 or mpq:ABA45_17760 or bju:BJ6T_29010 or abas:ACPOL_1082 or bson:S101395_02391 or mthn:4412656_03540 or panp:PSNIH2_14270 or salt:AO058_07085.
- Octanoyl-ACP + Malonyl-acyl-carrierprotein- <=> 3-oxodecanoyl-acp + CO2 + ACP in the cytosol. 3-oxo-decanoyl-[acyl-carrier protein] synthase (EC 2.3.1.179, 2.3.1.180, 2.3.1.41), encoded by kin:AB182_09570 or kin:AB182_06735 or kin:AB182_20730.
- (R)-3-Hydroxydecanoyl-[acyl-carrier protein] + NADP <=> NADPH + H+ + 3-oxodecanoyl-acp in the cytosol. (3R)-3-Hydroxydecanoyl-[acyl-carrier-protein]:NADP+ oxidoreductase (EC 1.1.1.100, 2.3.1.85, 2.3.1.86), encoded by hyj:FHG12_14390 or kin:AB182_28205 or erf:FIU90_09085 or rme:Rmet_4319 or plw:D5F53_31075 or kin:AB182_09560 or mety:MRY16398_41420 or kin:AB182_14285 or mva:Mvan_4643 or dte:Dester_1016 or psub:Pelsub_P0924 or sbk:SHEWBE_3021 or mpq:ABA45_17760 or bju:BJ6T_29010 or abas:ACPOL_1082 or bson:S101395_02391 or mthn:4412656_03540 or panp:PSNIH2_14270 or salt:AO058_07085.
- Dodecanoyl-ACP + Malonyl-acyl-carrierprotein- <=> 3-oxotetradecanoyl-acp + CO2 + ACP in the cytosol. Beta-Ketoacyl-Acp Synthetase (EC 2.3.1.179, 2.3.1.180, 2.3.1.41), encoded by kin:AB182_09570 or kin:AB182_06735 or kin:AB182_20730.
- HMA + NADP <=> NADPH + 3-oxotetradecanoyl-acp in the cytosol. 3-Oxo-Meristoyl-[Acyl-Carrier Protein] Reductase (EC 1.1.1.100, 2.3.1.85, 2.3.1.86), encoded by hyj:FHG12_14390 or kin:AB182_28205 or erf:FIU90_09085 or rme:Rmet_4319 or plw:D5F53_31075 or kin:AB182_09560 or mety:MRY16398_41420 or kin:AB182_14285 or mva:Mvan_4643 or dte:Dester_1016 or psub:Pelsub_P0924 or sbk:SHEWBE_3021 or mpq:ABA45_17760 or bju:BJ6T_29010 or abas:ACPOL_1082 or bson:S101395_02391 or mthn:4412656_03540 or panp:PSNIH2_14270 or salt:AO058_07085.
- Hexanoyl-ACP + H+ + Malonyl-acyl-carrierprotein- <=> 3-oxooctanoyl-acp + CO2 + ACP in the cytosol. 3-oxo-octanoyl-[acyl-carrier protein] synthase (EC 2.3.1.179, 2.3.1.180, 2.3.1.41), encoded by kin:AB182_09570 or kin:AB182_06735 or kin:AB182_20730.
- (R)-3-Hydroxyoctanoyl-[acyl-carrier protein] + NADP <=> NADPH + H+ + 3-oxooctanoyl-acp in the cytosol. (3R)-3-Hydroxyoctanoyl-[acyl-carrier-protein]:NADP+ oxidoreductase (EC 1.1.1.100, 2.3.1.85, 2.3.1.86), encoded by hyj:FHG12_14390 or kin:AB182_28205 or erf:FIU90_09085 or rme:Rmet_4319 or plw:D5F53_31075 or kin:AB182_09560 or mety:MRY16398_41420 or kin:AB182_14285 or mva:Mvan_4643 or dte:Dester_1016 or psub:Pelsub_P0924 or sbk:SHEWBE_3021 or mpq:ABA45_17760 or bju:BJ6T_29010 or abas:ACPOL_1082 or bson:S101395_02391 or mthn:4412656_03540 or panp:PSNIH2_14270 or salt:AO058_07085.
- Acetyl-ACP + Malonyl-acyl-carrierprotein- <=> Acetoacetyl-ACP + CO2 + ACP in the cytosol. Acetoacetyl-[Acyl-Carrier Protein] Synthase (EC 2.3.1.179, 2.3.1.180, 2.3.1.41), encoded by kin:AB182_09570 or kin:AB182_06735 or kin:AB182_20730.
- (R)-3-Hydroxybutanoyl-[acyl-carrier protein] + NADP <=> NADPH + Acetoacetyl-ACP in the cytosol. (3R)-3-Hydroxybutanoyl-[acyl-carrier protein]:NADP+ oxidoreductase (EC 1.1.1.100, 2.3.1.85, 2.3.1.86), encoded by hyj:FHG12_14390 or kin:AB182_28205 or erf:FIU90_09085 or rme:Rmet_4319 or plw:D5F53_31075 or kin:AB182_09560 or mety:MRY16398_41420 or kin:AB182_14285 or mva:Mvan_4643 or dte:Dester_1016 or psub:Pelsub_P0924 or sbk:SHEWBE_3021 or mpq:ABA45_17760 or bju:BJ6T_29010 or abas:ACPOL_1082 or bson:S101395_02391 or mthn:4412656_03540 or panp:PSNIH2_14270 or salt:AO058_07085.
- Decanoyl-ACP + Malonyl-acyl-carrierprotein- <=> 3-oxododecanoyl-acp + CO2 + ACP in the cytosol. 3-oxo-dodecanoyl-[acyl-carrier protein] synthase (EC 2.3.1.179, 2.3.1.180, 2.3.1.41), encoded by kin:AB182_09570 or kin:AB182_06735 or kin:AB182_20730.
- D-3-Hydroxydodecanoyl-[acp] + NADP <=> NADPH + 3-oxododecanoyl-acp in the cytosol. 3-Oxo-Dodecanoyl-[Acyl-Carrier Protein] Reductase (EC 1.1.1.100, 2.3.1.85, 2.3.1.86), encoded by hyj:FHG12_14390 or kin:AB182_28205 or erf:FIU90_09085 or rme:Rmet_4319 or plw:D5F53_31075 or kin:AB182_09560 or mety:MRY16398_41420 or kin:AB182_14285 or mva:Mvan_4643 or dte:Dester_1016 or psub:Pelsub_P0924 or sbk:SHEWBE_3021 or mpq:ABA45_17760 or bju:BJ6T_29010 or abas:ACPOL_1082 or bson:S101395_02391 or mthn:4412656_03540 or panp:PSNIH2_14270 or salt:AO058_07085.
- hexadecanoyl-acp + H+ + Malonyl-acyl-carrierprotein- <=> 3-Oxostearoyl-[acp] + CO2 + ACP in the cytosol. 3-Oxoacyl-[Acyl-Carrier-Protein] Synthase Homolog (EC 2.3.1.-, 2.3.1.179, 2.3.1.41), encoded by kin:AB182_09570 or kin:AB182_06735 or kin:AB182_20730.
- Palmitate + ATP + CoA => PPi + AMP + H+ + Palmitoyl-CoA in the cytosol. Acyl-Coenzyme A Ligase (EC 6.2.1.3), encoded by rca:Rcas_1775 or atm:ANT_28660 or bgm:CAL15_20670 or kin:AB182_15340.
- (R)-3-Hydroxyoctanoyl-[acyl-carrier protein] <=> (2E)-Octenoyl-[acp] + H2O in the cytosol. Fatty-Acid Synthase (EC 2.3.1.85, 2.3.1.86, 4.2.1.58), encoded by kpn:KPN_00193 or mety:MRY16398_37330.
- NADPH + H+ + (2E)-Octenoyl-[acp] <=> NADP + Octanoyl-ACP in the cytosol. Enoyl-[Acyl-Carrier-Protein] Reductase (Nadph) (N-C8:0) (EC 1.3.1.10, 1.3.1.39, 2.3.1.85), encoded by mety:MRY16398_30370.
- NAD + Octanoyl-ACP <=> NADH + H+ + (2E)-Octenoyl-[acp] in the cytosol. Trans Oct-2-Enoyl-[Acp] Reductase (EC 1.3.1.9, 2.3.1.86), encoded by mety:MRY16398_30370 or stk:STP_0206.
- D-3-Hydroxyhexanoyl-[acp] <=> (2E)-Hexenoyl-[acp] + H2O in the cytosol. Fatty-Acid Synthase (EC 2.3.1.85, 2.3.1.86, 4.2.1.58), encoded by kpn:KPN_00193 or mety:MRY16398_37330.
- NADPH + H+ + (2E)-Hexenoyl-[acp] <=> NADP + Hexanoyl-ACP in the cytosol. Enoyl-[Acyl-Carrier-Protein] Reductase (Nadph) (N-C6:0) (EC 1.3.1.10, 1.3.1.39, 2.3.1.85), encoded by mety:MRY16398_30370.
- NAD + Hexanoyl-ACP <=> NADH + H+ + (2E)-Hexenoyl-[acp] in the cytosol. Trans Hex-2-Enoyl-[Acp]-Reductase (EC 1.3.1.9, 2.3.1.86), encoded by mety:MRY16398_30370 or stk:STP_0206.
- (R)-3-Hydroxydecanoyl-[acyl-carrier protein] <=> (2E)-Decenoyl-[acp] + H2O + H+ in the cytosol. Fatty-Acid Synthase (EC 2.3.1.85, 2.3.1.86, 4.2.1.58), encoded by kpn:KPN_00193 or mety:MRY16398_37330.
- NAD + Decanoyl-ACP <=> NADH + 2 H+ + (2E)-Decenoyl-[acp] in the cytosol. 2enoyl-acp reductase (c10:0) (EC 1.3.1.9, 2.3.1.86), encoded by mety:MRY16398_30370 or stk:STP_0206.
- NADPH + 2 H+ + (2E)-Decenoyl-[acp] <=> NADP + Decanoyl-ACP in the cytosol. Enoyl-[Acyl-Carrier-Protein] Reductase (Nadph) (N-C10:0) (EC 1.3.1.10, 2.3.1.85), encoded by mety:MRY16398_30370.
- (2E)-Decenoyl-[acp] <=> cis-3-Decenoyl-[acyl-carrier protein] in the cytosol. decenoyl-[acyl-carrier-protein] delta2-trans-delta3-cis-isomerase (EC 5.3.3.14), encoded by mety:MRY16398_37330.
- (R)-3-Hydroxybutanoyl-[acyl-carrier protein] <=> But-2-enoyl-[acyl-carrier protein] + H2O in the cytosol. Crotonoyl-[Acyl-Carrier-Protein] Hydratase (EC 4.2.1.58), encoded by kpn:KPN_00193 or mety:MRY16398_37330.
- NAD + Butyryl-ACP <=> NADH + 2 H+ + But-2-enoyl-[acyl-carrier protein] in the cytosol. 2enoyl-acp reductase (c4:0) (EC 1.3.1.9, 2.3.1.86), encoded by mety:MRY16398_30370 or stk:STP_0206.
- NADPH + 2 H+ + But-2-enoyl-[acyl-carrier protein] <=> NADP + Butyryl-ACP in the cytosol. Enoyl-[Acyl-Carrier-Protein] Reductase (Nadph) (N-C4:0) (EC 1.3.1.10), encoded by mety:MRY16398_30370.
- D-3-Hydroxydodecanoyl-[acp] <=> (2E)-Dodecenoyl-[acp] + H2O in the cytosol. Fatty-Acid Synthase (EC 2.3.1.85, 2.3.1.86, 4.2.1.58), encoded by kpn:KPN_00193 or mety:MRY16398_37330.
- NAD + Dodecanoyl-ACP <=> NADH + 2 H+ + (2E)-Dodecenoyl-[acp] in the cytosol. Trans Dodec-2-Enoyl-[Acp] Reductase (EC 1.3.1.9, 2.3.1.86), encoded by mety:MRY16398_30370 or stk:STP_0206.
- NADPH + 2 H+ + (2E)-Dodecenoyl-[acp] <=> NADP + Dodecanoyl-ACP in the cytosol. Enoyl-[Acyl-Carrier-Protein] Reductase (Nadph) (N-C12:0) (EC 1.3.1.10, 1.3.1.39, 2.3.1.85), encoded by mety:MRY16398_30370.
- HMA <=> (2E)-Tetradecenoyl-[acp] + H2O in the cytosol. Fatty-Acid Synthase (EC 2.3.1.85, 2.3.1.86, 4.2.1.59), encoded by kpn:KPN_00193 or mety:MRY16398_37330.
- NAD + Myristoyl-ACP <=> NADH + 2 H+ + (2E)-Tetradecenoyl-[acp] in the cytosol. C-acyltransferase(decarboxylating, oxoacyl- and enoyl-reducing) (EC 1.3.1.9, 2.3.1.86), encoded by mety:MRY16398_30370 or stk:STP_0206.
- NADP + Myristoyl-ACP <=> NADPH + 2 H+ + (2E)-Tetradecenoyl-[acp] in the cytosol. C-acyltransferase(decarboxylating, oxoacyl- and enoyl-reducing and (EC 1.3.1.10, 2.3.1.85), encoded by mety:MRY16398_30370.
- 2 H+ + R-3-hydroxypalmitoyl-acyl-carrierprotein- <=> (2E)-Hexadecenoyl-[acp] + H2O in the cytosol. Fatty-Acid Synthase (EC 2.3.1.85, 2.3.1.86, 4.2.1.61), encoded by kpn:KPN_00193 or mety:MRY16398_37330.
- NADPH + H+ + (2E)-Hexadecenoyl-[acp] <=> NADP + hexadecanoyl-acp in the cytosol. Hexadecanoyl-[Acyl-Carrier Protein:Malonyl-Coa (EC 1.3.1.10, 2.3.1.85), encoded by mety:MRY16398_30370.
- NAD + hexadecanoyl-acp <=> NADH + H+ + (2E)-Hexadecenoyl-[acp] in the cytosol. 2enoyl-acp reductase (c16:0) (EC 1.3.1.9, 2.3.1.86), encoded by mety:MRY16398_30370 or stk:STP_0206.

Genes: kin:AB182_09570, kin:AB182_06735, kin:AB182_20730, mety:MRY16398_46140, kin:AB182_06775, mint:C7M51_02128, mety:MRY16398_05190, kin:AB182_28055, kin:AB182_18555, hyj:FHG12_14390, kin:AB182_28205, erf:FIU90_09085, rme:Rmet_4319, plw:D5F53_31075, kin:AB182_09560, mety:MRY16398_41420, kin:AB182_14285, mva:Mvan_4643, dte:Dester_1016, psub:Pelsub_P0924, sbk:SHEWBE_3021, mpq:ABA45_17760, bju:BJ6T_29010, abas:ACPOL_1082, bson:S101395_02391, mthn:4412656_03540, panp:PSNIH2_14270, salt:AO058_07085, rca:Rcas_1775, atm:ANT_28660, bgm:CAL15_20670, kin:AB182_15340, kpn:KPN_00193, mety:MRY16398_37330, kin:AB182_27640, kin:AB182_09555, mety:MRY16398_30370, stk:STP_0206